Valine, leucine and isoleucine biosynthesis in an organism or community that the file does not name
Subsystem of AAA027L06_SEED_model (joshamilton/Hamilton_acI_2017), a genome-scale metabolic model of an organism or community that the file does not name. It holds 9 reactions and 6 genes.
The model file names no subsystems; reactions are grouped by the subsystem or pathway that their identifiers have in BiGG, VMH, KEGG or MetaCyc, so a group may be only a fragment of its pathway.

1. 3-Carboxy-3-hydroxy-4-methylpentanoate 3-methyl-2-oxobutanoate-lyase (rxn00902_c0), EC 4.1.3.12
   3-Methyl-2-oxobutanoate + H2O + Acetyl-CoA → H+ + 2-Isopropylmalate + CoA  (cytosol_0)
   Genes: AAA027L06_CDS_1707

2. 2-Isopropylmalate hydro-lyase (rxn02789_c0), EC 4.2.1.33
   2-Isopropylmalate ⇌ 2-Isopropylmaleate + H2O  (cytosol_0)
   Genes: AAA027L06_CDS_1852 or AAA027L06_CDS_1853

3. 3-Isopropylmalate hydro-lyase (rxn02811_c0), EC 4.2.1.33
   3-Isopropylmalate ⇌ 2-Isopropylmaleate + H2O  (cytosol_0)
   Genes: AAA027L06_CDS_1853 and AAA027L06_CDS_1852

4. 2 3 Dihydroxy 3 methylpentanoate hydro lyase (rxn03437_c0), EC 4.2.1.9
   2,3-Dihydroxy-3-methylvalerate → 3MOP + H2O  (cytosol_0)
   Genes: AAA027L06_CDS_1593

5. 3-Isopropylmalate:NAD+ oxidoreductase (rxn03062_c0), EC 1.1.1.85
   NAD + 3-Isopropylmalate ⇌ 2-isopropyl-3-oxosuccinate + H+ + NADH  (cytosol_0)
   Genes: AAA027L06_CDS_1588

6. 2-Oxo-4-methyl-3-carboxypentanoate decarboxylation (rxn01208_c0)
   2-isopropyl-3-oxosuccinate + H+ → CO2 + 4MOP  (cytosol_0)
   Genes: unknown gene

7. 2 3 Dihydroxy 3 methylpentanoate NADP oxidoreductase (rxn03435_c0), EC 1.1.1.86
   NADP + 2,3-Dihydroxy-3-methylvalerate ⇌ H+ + (R)-3-Hydroxy-3-methyl-2-oxopentanoate + NADPH  (cytosol_0)
   Genes: AAA027L06_CDS_1590

8. (S)-2-Aceto-2-hydroxybutanoate:NADP+ oxidoreductase (isomerizing) (rxn03436_c0), EC 5.4.99.3
   2-Aceto-2-hydroxybutanoate ⇌ (R)-3-Hydroxy-3-methyl-2-oxopentanoate  (cytosol_0)
   Genes: AAA027L06_CDS_1590

9. 2 3 Dihydroxy 3 methylbutanoate NADP oxidoreductase (rxn03068_c0), EC 1.1.1.86
   NADP + 2,3-Dihydroxy-isovalerate ⇌ H+ + 2-Oxo-3-hydroxyisovalerate + NADPH  (cytosol_0)
   Genes: AAA027L06_CDS_1590

Genes: AAA027L06_CDS_1707, AAA027L06_CDS_1593, AAA027L06_CDS_1588, AAA027L06_CDS_1590, AAA027L06_CDS_1852, AAA027L06_CDS_1853